Carotenoid biosynthesis in Kibdelosporangium phytohabitans
Subsystem of KBase model GCF_001302585.1, a genome-scale metabolic model of Kibdelosporangium phytohabitans. It holds 3 reactions and 1 gene.
The model file names no subsystems; reactions are grouped by the subsystem or pathway that their identifiers have in BiGG, VMH, KEGG or MetaCyc, so a group may be only a fragment of its pathway.

- 2 Geranylgeranyl diphosphate -> PPi + H+ + Prephytoene diphosphate in the cytosol. Geranylgeranyl-diphosphate:geranylgeranyl-diphosphate geranylgeranyltransferase (EC 2.5.1.32, 2.5.1.99), encoded by AOZ06_RS13760.
- Prephytoene diphosphate -> PPi + H+ + 15-cis-Phytoene in the cytosol. prephytoene diphosphate:geranylgeranyl-diphosphate geranylgeranyltransferase (EC 2.5.1.32), encoded by AOZ06_RS13760.
- Prephytoene diphosphate -> PPi + H+ + Phytoene in the cytosol. prephytoene diphosphate:geranylgeranyl-diphosphate geranylgeranyltransferase (EC 2.5.1.32), encoded by AOZ06_RS13760.